acetaldehyde biosynthesis I in an organism or community that the file does not name
Subsystem of C_acetobutylicum (DriesClose/Validation-PaRMMoSaHN), a genome-scale metabolic model of an organism or community that the file does not name. It holds 17 reactions and 8 genes.

1. Ethanol:NAD+ oxidoreductase (rxn00543_c0), EC 1.1.1.1
   NAD + Ethanol ⇌ H+ + NADH + Acetaldehyde  (cytosol)
   Genes: BCPNCO_17245 or BCPNCO_19285 or BCPNCO_19935
   KEGG R00754; MetaNetX MNXR95725

2. Glycerol:NAD+ oxidoreductase (rxn00763_c0), EC 1.1.1.1
   NAD + Glycerol ⇌ H+ + NADH + D-Glyceraldehyde  (cytosol)
   Genes: BCPNCO_10105 or BCPNCO_17245 or BCPNCO_19285 or BCPNCO_19935
   KEGG R01036; MetaNetX MNXR95709

3. Retinol:NAD+ oxidoreductase (rxn01530_c0), EC 1.1.1.1
   NAD + Retinol ⇌ H+ + NADH + Retinal  (cytosol)
   Genes: BCPNCO_17050 or BCPNCO_17245 or BCPNCO_19285 or BCPNCO_19935
   KEGG R02124; MetaNetX MNXR103439

4. Propane-1,3-diol:NAD+ 1-oxidoreductase (rxn01710_c0), EC 1.1.1.1
   H+ + NADH + Propanal ⇌ NAD + Optal  (cytosol)
   Genes: BCPNCO_16855 or BCPNCO_16860 or BCPNCO_17245 or BCPNCO_19285 or BCPNCO_19415 or BCPNCO_19935
   KEGG R02377; MetaNetX MNXR95727

5. Phenylethylalcohol:NAD+ oxidoreductase (rxn01902_c0), EC 1.1.1.1
   NAD + 2-phenylethanol ⇌ H+ + NADH + alpha-Tolualdehyde  (cytosol)
   Genes: BCPNCO_17245 or BCPNCO_19285 or BCPNCO_19935
   KEGG R02611; MetaNetX MNXR95722

6. 4-Hydroxyphenylethanol:NAD+ oxidoreductase (rxn02996_c0), EC 1.1.1.1
   NAD + Tyrosol ⇌ H+ + NADH + 4-Hydroxyphenylacetaldehyde  (cytosol)
   Genes: BCPNCO_17245 or BCPNCO_19285 or BCPNCO_19935
   KEGG R04304; MetaNetX MNXR108795

7. rxn03282 (rxn03282_c0), EC 1.1.1.1
   NAD + 5beta-Cholestane-3alpha,7alpha,26-triol ⇌ H+ + NADH + 3alpha,7alpha-Dihydroxy-5beta-cholestan-26-al  (cytosol)
   Genes: BCPNCO_17245 or BCPNCO_19285 or BCPNCO_19935
   KEGG R04805; MetaNetX MNXR109129

8. 3,4-Dihydroxyphenylethyleneglycol:NAD+ oxidoreductase (rxn03333_c0), EC 1.1.1.1
   NAD + 3,4-Dihydroxyphenylethyleneglycol ⇌ H+ + NADH + 3,4-Dihydroxymandelaldehyde  (cytosol)
   Genes: BCPNCO_17245 or BCPNCO_19285 or BCPNCO_19935
   KEGG R04880; MetaNetX MNXR94833

9. 3-Methylbutanol:NAD(P) oxidoreductase (rxn03955_c0), EC 1.1.1.1
   NAD + Isoamyl alcohol ⇌ H+ + NADH + 3-Methylbutanal  (cytosol)
   Genes: BCPNCO_17245 or BCPNCO_19285 or BCPNCO_19935
   MetaNetX MNXR95720

10. 1-hydroxymethylnaphthalene:NAD+ oxidoreductase (rxn04726_c0), EC 1.1.1.1
   NAD + 1-Naphthalenemethanol ⇌ H+ + NADH + 1-Naphthaldehyde  (cytosol)
   Genes: BCPNCO_17245 or BCPNCO_19285 or BCPNCO_19935
   KEGG R06917; MetaNetX MNXR110642

11. (2-naphthyl)methanol:NAD+ oxidoreductase (rxn04736_c0), EC 1.1.1.1
   NAD + (2-Naphthyl)methanol ⇌ H+ + NADH + 2-Naphthaldehyde  (cytosol)
   Genes: BCPNCO_17245 or BCPNCO_19285 or BCPNCO_19935
   KEGG R06927; MetaNetX MNXR110652

12. Trichloroethanol:NAD+ oxidoreductase (rxn04908_c0), EC 1.1.1.1
   H+ + NADH + Chloral hydrate → H2O + NAD + Trichloroethanol  (cytosol)
   Genes: BCPNCO_17245 or BCPNCO_19285 or BCPNCO_19935
   KEGG R07105; MetaNetX MNXR110813

13. alcophosphamide:NAD+ oxidoreductase (rxn11809_c0), EC 1.1.1.1
   H+ + NADH + Aldophosphamide ⇌ NAD + Alcophosphamide  (cytosol)
   Genes: BCPNCO_17245 or BCPNCO_19285 or BCPNCO_19935
   KEGG R08281; MetaNetX MNXR111836

14. 2-phenyl-1,3-propanediol monocarbamate:NAD+ oxidoreductase (rxn11834_c0), EC 1.1.1.1
   NAD + 2-Phenyl-1,3-propanediol monocarbamate ⇌ H+ + NADH + 3-Carbamoyl-2-phenylpropionaldehyde  (cytosol)
   Genes: BCPNCO_17245 or BCPNCO_19285 or BCPNCO_19935
   KEGG R08306; MetaNetX MNXR111858

15. 4-hydroxy-5-phenyltetrahydro-1,3-oxazin-2-one:NAD+ oxidoreductase (rxn11838_c0), EC 1.1.1.1
   NAD + 4-Hydroxy-5-phenyltetrahydro-1,3-oxazin-2-one ⇌ H+ + NADH + 5-Phenyl-1,3-oxazinane-2,4-dione  (cytosol)
   Genes: BCPNCO_17245 or BCPNCO_19285 or BCPNCO_19935
   KEGG R08310; MetaNetX MNXR111862

16. trans-3-Chloro-2-propene-1-ol:NAD+ oxidoreductase (rxn14054_c0), EC 1.1.1.1
   NAD + trans-3-Chloro-2-propene-1-ol ⇌ H+ + NADH + 3-Chloroallyl aldehyde  (cytosol)
   Genes: BCPNCO_17245 or BCPNCO_19285 or BCPNCO_19935
   KEGG R05233; MetaNetX MNXR109409

17. cis-3-Chloro-2-propene-1-ol:NAD+ oxidoreductase (rxn14089_c0), EC 1.1.1.1
   NAD + cis-3-Chloro-2-propene-1-ol ⇌ H+ + NADH + cis-3-Chloroallyl aldehyde  (cytosol)
   Genes: BCPNCO_17245 or BCPNCO_19285 or BCPNCO_19935
   KEGG R05234; MetaNetX MNXR109410

Genes: BCPNCO_17245, BCPNCO_19285, BCPNCO_19935, BCPNCO_10105, BCPNCO_17050, BCPNCO_16855, BCPNCO_16860, BCPNCO_19415